A KEGG organism pathway
Organism: Escherichia coli O150:H5 SE15 (commensal) (Prokaryotes > Bacteria > Enterobacteria > Escherichia)
Projected from a reference pathway through KEGG orthologs, so not all of it need apply to this organism.

Genes:
ECSF_2687: ssDNA exonuclease [K07462; EC 3.1.-.-]
ECSF_P1-0149: single-stranded DNA binding protein [K03111]
ECSF_3929: single-strand DNA-binding protein [K03111]
ECSF_3544: DNA replication and repair protein RecF [K03629]
ECSF_2404: DNA repair protein RecO [K03584]
ECSF_0432: recombination protein RecR [K06187]
ECSF_2492: recombinase/peptidase [K03553]
ECSF_3716: DNA polymerase I [K02335; EC 2.7.7.7]
ECSF_1721: holliday junction helicase subunit RuvA [K03550]
ECSF_1720: holliday junction helicase subunit RuvB [K03551; EC 5.6.2.4]
ECSF_1723: holliday junction nuclease [K01159; EC 3.1.21.10]
ECSF_3488: DNA helicase RecG [K03655; EC 5.6.2.4]
ECSF_2635: exonuclease V beta subunit [K03582; EC 3.1.11.5]
ECSF_2637: exonuclease V gamma subunit [K03583; EC 3.1.11.5]
ECSF_2634: exonuclease V alpha subunit [K03581; EC 3.1.11.5]
ECSF_0199: DNA polymerase III alpha subunit [K02337; EC 2.7.7.7]
ECSF_3545: DNA polymerase III beta subunit [K02338; EC 2.7.7.7]
ECSF_0430: DNA polymerase III tau and gamma subunits [K02343; EC 2.7.7.7]
ECSF_0580: DNA polymerase III delta subunit [K02340; EC 2.7.7.7]
ECSF_0998: DNA polymerase III delta' subunit [K02341; EC 2.7.7.7]
ECSF_0225: DNA polymerase III epsilon subunit [K02342; EC 2.7.7.7]
ECSF_1700: DNA polymerase III theta subunit [K02345; EC 2.7.7.7]
ECSF_4147: DNA polymerase III chi subunit [K02339; EC 2.7.7.7]
ECSF_4304: DNA polymerase III psi subunit [K02344; EC 2.7.7.7]
ECSF_3795: primosomal protein N' [K04066; EC 5.6.2.4]
ECSF_4087: primosomal replication protein N [K02686]
ECSF_0427: primosomal replication protein N [K04067]
ECSF_4296: primosomal protein I [K02317]

This pathway is Homologous recombination - Escherichia coli O150:H5 SE15 (commensal).
KEGG pathway ese03440
Class: Genetic Information Processing > Replication and repair
